One subsystem of AGORA 1.03 Lactobacillus johnsonii DPC 6026, a genome-scale metabolic model of Lactobacillus johnsonii DPC 6026: 5 reactions and 8 genes.

1. Ferroxidase, EC 1.16.3.1
   4 Fe2+ + 4 H+ + O2 -> 4 Fe3+ + 2 H2O  (cytosol)
   Genes: 909954.6.peg.639 or 909954.6.peg.1496

2. GTP diphosphokinase, EC 2.7.6.5
   ATP + GTP -> AMP + Guanosine 3-diphosphate 5-triphosphate + H+  (cytosol)
   Genes: 909954.6.peg.889 or (909954.6.peg.1394 or 909954.6.peg.672)

3. Riboflavin Kinase, EC 2.7.1.26
   ATP + Riboflavin -> ADP + FMN + H+  (cytosol)
   Genes: 909954.6.peg.783 and 909954.6.peg.783

4. FMN Adenylyltransferase, EC 2.7.7.2
   ATP + FMN + H+ -> FAD + Diphosphate  (cytosol)
   Genes: 909954.6.peg.783 and 909954.6.peg.783

5. FMN reductase, EC 1.5.1.-, 1.5.1.38, 1.5.1.39
   FMN + H+ + NADPH -> Reduced FMN + NADP+  (cytosol)
   Genes: 909954.6.peg.289 or 909954.6.peg.288

Subsystem: Vitamin B2 metabolism